AGORA2 Helicobacter pylori CPY6271: CoA synthesis
Organism: Helicobacter pylori CPY6271
11 reactions and 10 genes.
Reactions are grouped by the subsystem they have in other AGORA2 strains.

reaction | equation | compartment | EC | gene rule | PMID
acyl-carrier protein synthase | apoprotein + Coenzyme A => acyl carrier protein + proton + adenosine 3,5-bismonophosphate(4-) | cytoplasm | 2.7.8.7 | AYS67_RS01600 | -
3-methyl-2-oxobutanoate hydroxymethyltransferase | 3-methyl-2-oxobutanoate + Water + 5,10-Methylenetetrahydrofolate => 2-Dehydropantoate + 5,6,7,8-Tetrahydrofolate | cytoplasm | 2.1.2.11 | 992020.3.497.peg | -
2 dehydropantoate 2 reductase | 2-Dehydropantoate + proton + Nicotinamide adenine dinucleotide phosphate - reduced <=> Nicotinamide adenine dinucleotide phosphate + (R)-Pantoate | cytoplasm | 1.1.1.169 | WP_001871242.1 or AYS67_RS02640 | -
pantothenate synthase | beta-alanine + ATP + (R)-Pantoate => AMP + proton + (R)-Pantothenate + Diphosphate | cytoplasm | 6.3.2.1 | 992020.3.1429.peg | -
Pantothenate Kinase | ATP + (R)-Pantothenate => D-4-Phosphopantothenate + ADP + proton | cytoplasm | 2.7.1.33 | 992020.3.390_9.peg | -
Phosphopantothenate-Cysteine Ligase | D-4-Phosphopantothenate + ATP + L-cysteine => N-((R)-4-Phosphopantothenoyl)-L-cysteine + AMP + proton + Diphosphate | cytoplasm | 6.3.2.-, 6.3.2.5 | AYS67_RS01770 | -
Phosphopantothenoylcysteine Decarboxylase | N-((R)-4-Phosphopantothenoyl)-L-cysteine + proton => Carbon dioxide + Pantetheine 4-phosphate | cytoplasm | 4.1.1.36 | 992020.3.370.peg | -
Phosphopantetheine Adenylyltransferase (Ec 2.7.7.3) | ATP + proton + Pantetheine 4-phosphate => Dephospho-CoA + Diphosphate | cytoplasm | - | 992020.3.1281_15.peg | -
Dephospho Coenzyme A Kinase | ATP + Dephospho-CoA => ADP + Coenzyme A + proton | cytoplasm | 2.7.1.24 | 992020.3.361_12.peg | -
ATP:Pantothenate 4-Phosphotransferase | ATP + pantetheine <=> ADP + proton + Pantetheine 4-phosphate | cytoplasm | 2.7.1.33 | 992020.3.390_9.peg | -
(R)-4-Phosphopantothenate:L-Cysteine Ligase Ec:6.3.2.5 | D-4-Phosphopantothenate + CTP + L-cysteine => N-((R)-4-Phosphopantothenoyl)-L-cysteine + CMP + proton + Diphosphate | cytoplasm | 6.3.2.5 | 992020.3.370.peg | -

Genes: AYS67_RS01600, 992020.3.361_12.peg, WP_001871242.1, AYS67_RS02640, 992020.3.497.peg, 992020.3.1429.peg, 992020.3.390_9.peg, 992020.3.370.peg, AYS67_RS01770, 992020.3.1281_15.peg